Lactobacillus casei str. Zhang (Tjmoutinho/Lactobacillus): Inositol phosphate metabolism
Organism: Lacticaseibacillus casei str. Zhang
6 reactions and 7 genes.
The model file names no subsystems; reactions are grouped by the subsystem or pathway that their identifiers have in BiGG, VMH, KEGG or MetaCyc, so a group may be only a fragment of its pathway.

- H2O + Inositol 1-phosphate → Phosphate + L-Inositol in the cytosol. 1D-myo-Inositol 1-phosphate phosphohydrolase (EC 3.1.3.25), encoded by 498216_._13_._peg_._1256.
- ATP + Inositol 1,3,4,6-tetrakisphosphate ⇌ ADP + Inositol 1,3,4,5,6-pentakisphosphate in the cytosol. ATP:1D-myo-inositol-1,3,4,6-tetrakisphosphate 5-phosphotransferase (EC 2.7.1.140), encoded by 498216_._13_._peg_._2538 or 498216_._13_._peg_._316 or 498216_._13_._peg_._600.
- H2O + Inositol 4-phosphate → Phosphate + L-Inositol in the cytosol. 1D-myo-Inositol 4-phosphate phosphohydrolase (EC 3.1.3.25), encoded by 498216_._13_._peg_._1256.
- 2-Inosose → H2O + DKDI in the cytosol. 2,4,6/3,5-Pentahydroxycyclohexanone hydro-lyase (EC 4.2.1.44), encoded by 498216_._13_._peg_._254.
- H2O + DKDI → H+ + 5-Deoxy glucuronic acid in the cytosol. 3D-(3,5/4)-Trihydroxycyclohexane-1,2-dione acylhydrolase (decyclizing) (EC 3.7.1.-, 3.7.1.22), encoded by 498216_._13_._peg_._251.
- 5-Deoxy glucuronic acid ⇌ DKH in the cytosol. 5-Deoxy-glucuranate isomerase (EC 5.3.1.-), encoded by 498216_._13_._peg_._249.

Genes: 498216_._13_._peg_._1256, 498216_._13_._peg_._2538, 498216_._13_._peg_._316, 498216_._13_._peg_._600, 498216_._13_._peg_._249, 498216_._13_._peg_._254, 498216_._13_._peg_._251